Exchange and demand reactions in Peptoniphilus indolicus ATCC 29427
Subsystem of EMBL GEMs Peptoniphilus indolicus ATCC 29427, a genome-scale metabolic model of Peptoniphilus indolicus ATCC 29427. It holds 100 reactions.

Boundary reactions, extracellular space, both ways: H2O; Meso-2,6-Diaminoheptanedioate; H+; 2-Phosphoglycolate; L-Leucine; 3'-AMP; 3-Oxoadipate; 4-Aminobenzoate; L-Alanine; Chloride; L Arabinitol; 4-Aminobutanoate; Acetoacetate; Acetaldehyde; Choline; Phosphate; Riboflavin; Ammonium; Adenine; 2-Oxoglutarate; L-Malate; D-Alanyl-D-alanine; L-Cysteine; D-Alanine; Glycine; L-Arginine; Cys-Gly; Fe3+; L-Lysine; Potassium; Beta-Alanine; Butyrate (n-C4:0); Benzoate; Calcium; 1,5-Diaminopentane; Choline sulfate; Citrate; L-Citrulline; Magnesium; Mn2+; Co2+; Zinc; Succinate; CO2; Coenzyme A; Cytosine; Cu2+; O2; L-Glutamate; D-Lactate; Deoxyribose; D-Serine; Ethanolamine; Formaldehyde; Fe2+; Folate; Fumarate; Galactitol; Reduced glutathione; D-Gluconate; D-Glucuronate; D-Glyceraldehyde; Glycine betaine; Glycerol 2-phosphate; Guanine; Hydrogen sulfide; L-Histidine; Hypoxanthine; Taurine; L-Isoleucine; Indole; L-alanine-L-glutamate; L-Lactate; Two linked disacharide pentapeptide murein units (uncrosslinked, middle of chain); Two disacharide linked murein units, pentapeptide crosslinked tetrapeptide (A2pm->D-ala) (middle of chain); Two disacharide linked murein units, pentapeptide corsslinked tripeptide (A2pm->A2pm) (middle of chain); Three linked disacharide pentapeptide murein units (uncrosslinked, middle of chain); Three disacharide linked murein units (pentapeptide crosslinked tetrapeptide (A2pm->D-ala) tetrapeptide corsslinked tetrapeptide (A2pm->D-ala)) (middle of chain); L-Methionine; S-Methyl-L-methionine; Molybdate; Undecaprenyl-diphospho-N-acetylmuramoyl-(N-acetylglucosamine)-L-ala-D-glu-meso-2,6-diaminopimeloyl-D-ala-D-ala; Undecaprenyl diphosphate; Nitrite; UMP; Nitrate; Phthiocerol dimycocerosate A (Mtb); L-Prolinylglycine; L-Tyrosine; L-Valine; Sulfur; Thymine; L-Threonine O-3-phosphate; Undecaprenyl phosphate; Uracil; Xanthine.

Boundary reactions, cytosol, leaves the system: 2-Octaprenyl-6-hydroxyphenol; 4-Hydroxy-benzyl alcohol; 5'-deoxyribose; Molybdate.